A KEGG organism pathway
Organism: Pseudomonas putida BIRD-1 (Prokaryotes > Bacteria > other Gammaproteobacteria > Pseudomonas)
Derived from the reference map by orthology, which does not show that the pathway is active here.

## Reaction sequence 1
1. L-Glutamate => L-Glutamyl-tRNA(Glu). tRNA(Glu) + L-Glutamate + ATP <=> L-Glutamyl-tRNA(Glu) + Diphosphate + AMP (R05578, EC 6.1.1.17). Catalysed by glutamyl-tRNA synthetase: gltX (PPUBIRD1_3692).
2. L-Glutamyl-tRNA(Glu) => (S)-4-Amino-5-oxopentanoate. L-Glutamyl-tRNA(Glu) + NADPH + H+ <=> (S)-4-Amino-5-oxopentanoate + tRNA(Glu) + NADP+ (R04109, EC 1.2.1.70). Catalysed by glutamyl-tRNA reductase: hemA (PPUBIRD1_0778).
3. (S)-4-Amino-5-oxopentanoate => 5-Aminolevulinate. 5-Aminolevulinate <=> (S)-4-Amino-5-oxopentanoate (R02272, EC 5.4.3.8). Catalysed by glutamate-1-semialdehyde 2,1-aminomutase: hemL (PPUBIRD1_4567).
4. 5-Aminolevulinate => Porphobilinogen. 2 5-Aminolevulinate <=> Porphobilinogen + 2 H2O (R00036, EC 4.2.1.24). Catalysed by porphobilinogen synthase: hemB (PPUBIRD1_2821).
5. Porphobilinogen => Hydroxymethylbilane. 4 Porphobilinogen + H2O <=> Hydroxymethylbilane + 4 Ammonia (R00084, EC 2.5.1.61). Catalysed by hydroxymethylbilane synthase: hemC (PPUBIRD1_0216).
6. Hydroxymethylbilane => Uroporphyrinogen III. Hydroxymethylbilane <=> Uroporphyrinogen III + H2O (R03165, EC 4.2.1.75). Catalysed by uroporphyrinogen-III synthase: hemD (PPUBIRD1_0217).
7. Uroporphyrinogen III => Coproporphyrinogen III. Uroporphyrinogen III <=> Coproporphyrinogen III + 4 CO2 (R03197, EC 4.1.1.37). Catalysed by uroporphyrinogen decarboxylase: hemE (PPUBIRD1_4863).
8. Coproporphyrinogen III => Protoporphyrinogen IX. Coproporphyrinogen III + Oxygen <=> Protoporphyrinogen IX + 2 CO2 + 2 H2O (R03220, EC 1.3.3.3). Catalysed by coproporphyrinogen III oxidase: hemF (PPUBIRD1_0102). Alternatively: Coproporphyrinogen III + 2 S-Adenosyl-L-methionine <=> Protoporphyrinogen IX + 2 CO2 + 2 L-Methionine + 2 5'-Deoxyadenosine (R06895, EC 1.3.98.3). Catalysed by oxygen-independent coproporphyrinogen III oxidase: hemN (PPUBIRD1_1592).
9. Protoporphyrinogen IX => Protoporphyrin. Protoporphyrinogen IX + 3 Acceptor <=> Protoporphyrin + 3 Reduced acceptor (R12605, EC 1.3.99.-). Catalysed by protoporphyrinogen IX oxidase: PPUBIRD1_0468.
10. Protoporphyrin => Heme. Protoporphyrin + Fe2+ <=> Heme + 2 H+ (R00310, EC 4.98.1.1). Catalysed by protoporphyrin/coproporphyrin ferrochelatase: hemH (PPUBIRD1_0790).

## Reaction sequence 2
1. Cob(II)yrinate a,c diamide => Adenosyl cobyrinate a,c diamide. 2 ATP + 2 Cob(II)yrinate a,c diamide + [Reduced NADPH---hemoprotein reductase] <=> 2 Triphosphate + 2 Adenosyl cobyrinate a,c diamide + [Oxidized NADPH---hemoprotein reductase] (R12184, EC 2.5.1.17). Catalysed by cob(I)alamin adenosyltransferase: PPUBIRD1_4213; cob(I)alamin adenosyltransferase: cobO (PPUBIRD1_3945).
2. Adenosyl cobyrinate a,c diamide => Adenosyl cobyrinate hexaamide. Adenosyl cobyrinate a,c diamide + 4 L-Glutamine + 4 ATP + 4 H2O <=> Adenosyl cobyrinate hexaamide + 4 L-Glutamate + 4 Orthophosphate + 4 ADP (R05225, EC 6.3.5.10). Catalysed by adenosylcobyric acid synthase: cobQ (PPUBIRD1_3940).
3. Adenosyl cobyrinate hexaamide => Adenosyl cobinamide. ATP + Adenosyl cobyrinate hexaamide + (R)-1-Aminopropan-2-ol <=> ADP + Orthophosphate + Adenosyl cobinamide (R07302, EC 6.3.1.10). Catalysed by cobalamin biosynthesis protein CobC: cobC (PPUBIRD1_3941); adenosylcobinamide-phosphate synthase: cobD (PPUBIRD1_3942).
4. Adenosyl cobinamide => Adenosyl cobinamide phosphate. Adenosyl cobinamide + ATP <=> Adenosyl cobinamide phosphate + ADP (R05221, EC 2.7.1.156). Catalysed by adenosylcobinamide kinase / adenosylcobinamide-phosphate guanylyltransferase: cobU (PPUBIRD1_3939). Alternatively: Adenosyl cobinamide + GTP <=> Adenosyl cobinamide phosphate + GDP (R06558, EC 2.7.1.156). Catalysed by adenosylcobinamide kinase / adenosylcobinamide-phosphate guanylyltransferase: cobU.
* Alternative to steps 3-4: Adenosyl cobyrinate hexaamide => Adenosyl cobinamide phosphate. Adenosyl cobyrinate hexaamide + D-1-Aminopropan-2-ol O-phosphate + ATP <=> Adenosyl cobinamide phosphate + ADP + Orthophosphate (R06529, EC 6.3.1.10). Catalysed by cobalamin biosynthesis protein CobC: cobC; adenosylcobinamide-phosphate synthase: cobD.
5. Adenosyl cobinamide phosphate => Adenosine-GDP-cobinamide. Adenosyl cobinamide phosphate + GTP <=> Adenosine-GDP-cobinamide + Diphosphate (R05222, EC 2.7.7.62). Catalysed by adenosylcobinamide kinase / adenosylcobinamide-phosphate guanylyltransferase: cobU.
6. New starting compound: Dimethylbenzimidazole => N1-(5-Phospho-alpha-D-ribosyl)-5,6-dimethylbenzimidazole. Nicotinate D-ribonucleotide + Dimethylbenzimidazole <=> Nicotinate + N1-(5-Phospho-alpha-D-ribosyl)-5,6-dimethylbenzimidazole + H+ (R04148, EC 2.4.2.21). Catalysed by nicotinate-nucleotide--dimethylbenzimidazole phosphoribosyltransferase: cobT (PPUBIRD1_3938).
7. N1-(5-Phospho-alpha-D-ribosyl)-5,6-dimethylbenzimidazole => alpha-Ribazole. N1-(5-Phospho-alpha-D-ribosyl)-5,6-dimethylbenzimidazole + H2O <=> alpha-Ribazole + Orthophosphate (R04594, EC 3.1.3.73). Catalysed by alpha-ribazole phosphatase: PPUBIRD1_3937.
8. Adenosine-GDP-cobinamide + alpha-Ribazole => Cobamide coenzyme. Cobamide coenzyme + GMP <=> Adenosine-GDP-cobinamide + alpha-Ribazole (R05223, EC 2.7.8.26). Catalysed by adenosylcobinamide-GDP ribazoletransferase: PPUBIRD1_3936.

## Reaction sequence 3
1. L-Glutamyl-tRNA(Glu) => (S)-4-Amino-5-oxopentanoate. Reaction R04109 (hemA), as in step 2 of reaction sequence 1.
2. (S)-4-Amino-5-oxopentanoate => 5-Aminolevulinate. Reaction R02272 (hemL), as in step 3 of reaction sequence 1.
3. 5-Aminolevulinate => Porphobilinogen. Reaction R00036 (hemB), as in step 4 of reaction sequence 1.
4. Porphobilinogen => Hydroxymethylbilane. Reaction R00084 (hemC), as in step 5 of reaction sequence 1.
5. Hydroxymethylbilane => Uroporphyrinogen III. Reaction R03165 (hemD), as in step 6 of reaction sequence 1.
6. Uroporphyrinogen III => Precorrin 2. 2 S-Adenosyl-L-methionine + Uroporphyrinogen III <=> 2 S-Adenosyl-L-homocysteine + Precorrin 2 (R03194, EC 2.1.1.107). Catalysed by uroporphyrin-III C-methyltransferase / precorrin-2 dehydrogenase / sirohydrochlorin ferrochelatase: cysG (PPUBIRD1_1815); uroporphyrin-III C-methyltransferase: PPUBIRD1_3562; uroporphyrin-III C-methyltransferase: PPUBIRD1_0218.
7. Precorrin 2 => Sirohydrochlorin. Precorrin 2 + NAD+ <=> Sirohydrochlorin + NADH + H+ (R03947, EC 1.3.1.76). Catalysed by uroporphyrin-III C-methyltransferase / precorrin-2 dehydrogenase / sirohydrochlorin ferrochelatase: cysG.
8. Sirohydrochlorin => Siroheme. Siroheme + 2 H+ <=> Fe2+ + Sirohydrochlorin (R02864, EC 4.99.1.4). Catalysed by uroporphyrin-III C-methyltransferase / precorrin-2 dehydrogenase / sirohydrochlorin ferrochelatase: cysG.

## Reaction sequence 4 (genes listed for only part of it)
1. Uroporphyrinogen III => Precorrin 2. Reaction R03194 (cysG, PPUBIRD1_3562, PPUBIRD1_0218), as in step 6 of reaction sequence 3.
2. Precorrin 2 => Sirohydrochlorin. Reaction R03947 (cysG), as in step 7 of reaction sequence 3.
3. Sirohydrochlorin => Cobalt-sirohydrochlorin. Reaction R05807. No gene is listed for this step.
4. Cobalt-sirohydrochlorin => Cobalt-factor III. Cobalt-sirohydrochlorin + S-Adenosyl-L-methionine <=> Cobalt-factor III + S-Adenosyl-L-homocysteine (R05808, EC 2.1.1.151). Catalysed by precorrin-2/cobalt-factor-2 C20-methyltransferase: PPUBIRD1_4614.
5. Cobalt-factor III => Cobalt-precorrin 4. S-Adenosyl-L-methionine + Cobalt-factor III + Reduced acceptor <=> S-Adenosyl-L-homocysteine + Cobalt-precorrin 4 + Acceptor (R11580, EC 2.1.1.272). Catalysed by cobalt-precorrin 5A hydrolase / cobalt-factor III methyltransferase / precorrin-3B C17-methyltransferase: cobJ (PPUBIRD1_4613).
6. Cobalt-precorrin 4 => Cobalt-precorrin 5A. Cobalt-precorrin 4 + S-Adenosyl-L-methionine <=> Cobalt-precorrin 5A + S-Adenosyl-L-homocysteine (R05810, EC 2.1.1.271). Catalysed by precorrin-4/cobalt-precorrin-4 C11-methyltransferase: cobM (PPUBIRD1_2378).
7. Cobalt-precorrin 5A => Cobalt-precorrin 5B. Cobalt-precorrin 5A + H2O <=> Cobalt-precorrin 5B + Acetaldehyde (R07772, EC 3.7.1.12). Catalysed by cobalt-precorrin 5A hydrolase: PPUBIRD1_2379; cobalt-precorrin 5A hydrolase / cobalt-factor III methyltransferase / precorrin-3B C17-methyltransferase: cobJ.
8. Cobalt-precorrin 5B => Cobalt-precorrin 6. Cobalt-precorrin 5B + S-Adenosyl-L-methionine <=> Cobalt-precorrin 6 + S-Adenosyl-L-homocysteine (R07773, EC 2.1.1.195). Catalysed by cobalt-precorrin-5B (C1)-methyltransferase: cbiD (PPUBIRD1_4618).
9. Cobalt-precorrin 6 => Cobalt-dihydro-precorrin 6. Cobalt-precorrin 6 + NADH + H+ <=> Cobalt-dihydro-precorrin 6 + NAD+ (R05812, EC 1.3.1.106). Catalysed by precorrin-6A/cobalt-precorrin-6A reductase: cobK (PPUBIRD1_4619).
10. Cobalt-dihydro-precorrin 6 => Cobalt-precorrin 7. Cobalt-dihydro-precorrin 6 + S-Adenosyl-L-methionine <=> Cobalt-precorrin 7 + S-Adenosyl-L-homocysteine + CO2 (R07774, EC 2.1.1.196). Catalysed by precorrin-6B C5,15-methyltransferase / cobalt-precorrin-6B C5,C15-methyltransferase: cobL (PPUBIRD1_4617).
11. Cobalt-precorrin 7 => Cobalt-precorrin 8. Cobalt-precorrin 7 + S-Adenosyl-L-methionine <=> Cobalt-precorrin 8 + S-Adenosyl-L-homocysteine (R07775, EC 2.1.1.289). Catalysed by precorrin-6B C5,15-methyltransferase / cobalt-precorrin-6B C5,C15-methyltransferase: cobL.
12. Cobalt-precorrin 8 <=> Cobyrinate (R05814, EC 5.4.99.60). Catalysed by precorrin-8X/cobalt-precorrin-8 methylmutase: cobH (PPUBIRD1_4615).
13. Cobyrinate => Cob(II)yrinate a,c diamide. Cobyrinate + 2 L-Glutamine + 2 ATP + 2 H2O <=> Cob(II)yrinate a,c diamide + 2 L-Glutamate + 2 ADP + 2 Orthophosphate (R05815, EC 6.3.5.11). Catalysed by cobyrinic acid a,c-diamide synthase: cobB (PPUBIRD1_3944).

## Reaction sequence 5
1. Uroporphyrinogen III => Precorrin 2. Reaction R03194 (cysG, PPUBIRD1_3562, PPUBIRD1_0218), as in step 6 of reaction sequence 3.
2. Precorrin 2 => Precorrin 3A. S-Adenosyl-L-methionine + Precorrin 2 <=> S-Adenosyl-L-homocysteine + Precorrin 3A + H+ (R03948, EC 2.1.1.130). Catalysed by precorrin-2/cobalt-factor-2 C20-methyltransferase: PPUBIRD1_4614.
3. Precorrin 3A => Precorrin 3B. Precorrin 3A + Oxygen + NADH + H+ <=> Precorrin 3B + NAD+ + H2O (R05217, EC 1.14.13.83). Catalysed by precorrin-3B synthase: PPUBIRD1_4616.
4. Precorrin 3B => Precorrin 4. S-Adenosyl-L-methionine + Precorrin 3B <=> S-Adenosyl-L-homocysteine + Precorrin 4 (R05180, EC 2.1.1.131). Catalysed by cobalt-precorrin 5A hydrolase / cobalt-factor III methyltransferase / precorrin-3B C17-methyltransferase: cobJ.
5. Precorrin 4 => Precorrin 5. S-Adenosyl-L-methionine + Precorrin 4 <=> S-Adenosyl-L-homocysteine + Precorrin 5 (R05181, EC 2.1.1.133). Catalysed by precorrin-4/cobalt-precorrin-4 C11-methyltransferase: cobM.
6. Precorrin 5 => Precorrin 6X. Precorrin 6X + Acetate + S-Adenosyl-L-homocysteine <=> Precorrin 5 + S-Adenosyl-L-methionine + H2O (R05219, EC 2.1.1.152). Catalysed by precorrin-6A synthase: PPUBIRD1_1999.
7. Precorrin 6X => Precorrin 6Y. Precorrin 6Y + NADP+ <=> Precorrin 6X + NADPH + H+ (R05150, EC 1.3.1.54). Catalysed by precorrin-6A/cobalt-precorrin-6A reductase: cobK.
8. Precorrin 6Y => Precorrin 8X. 2 S-Adenosyl-L-methionine + Precorrin 6Y <=> 2 S-Adenosyl-L-homocysteine + Precorrin 8X + CO2 (R05149, EC 2.1.1.132). Catalysed by precorrin-6B C5,15-methyltransferase / cobalt-precorrin-6B C5,C15-methyltransferase: cobL.
9. Precorrin 8X <=> Hydrogenobyrinate (R05177, EC 5.4.99.61). Catalysed by precorrin-8X/cobalt-precorrin-8 methylmutase: cobH.
10. Hydrogenobyrinate => Hydrogenobyrinate a,c diamide. Hydrogenobyrinate + 2 L-Glutamine + 2 ATP + 2 H2O <=> Hydrogenobyrinate a,c diamide + 2 Orthophosphate + 2 L-Glutamate + 2 ADP (R05224, EC 6.3.5.9). Catalysed by cobyrinic acid a,c-diamide synthase: cobB.
11. Hydrogenobyrinate a,c diamide => Cob(II)yrinate a,c diamide. Hydrogenobyrinate a,c diamide + Cobalt ion + ATP + H2O <=> Cob(II)yrinate a,c diamide + Orthophosphate + ADP + H+ (R05227, EC 6.6.1.2). Catalysed by cobaltochelatase CobN: cobN (PPUBIRD1_2289), cobN_2 (PPUBIRD1_2290).

## Further reactions
* Coproporphyrin III => Fe-coproporphyrin III. Fe-coproporphyrin III + 2 H+ <=> Coproporphyrin III + Fe2+ (R11329, EC 4.99.1.9). Catalysed by protoporphyrin/coproporphyrin ferrochelatase: hemH.
* Cob(I)yrinate a,c diamide => Adenosyl cobyrinate a,c diamide. Cob(I)yrinate a,c diamide + ATP <=> Adenosyl cobyrinate a,c diamide + Triphosphate (R05220, EC 2.5.1.17). Catalysed by cob(I)alamin adenosyltransferase: PPUBIRD1_4213; cob(I)alamin adenosyltransferase: cobO.
* Uroporphyrinogen I => Coproporphyrinogen I. Uroporphyrinogen I <=> Coproporphyrinogen I + 4 CO2 (R04972, EC 4.1.1.37). Catalysed by uroporphyrinogen decarboxylase: hemE.
* Protoporphyrin => Magnesium protoporphyrin. ATP + Protoporphyrin + Magnesium cation + H2O <=> ADP + Orthophosphate + Magnesium protoporphyrin + 2 H+ (R03877, EC 6.6.1.1). Catalysed by magnesium chelatase subunit I: PPUBIRD1_2291.
* Fe2+ => Fe3+. Oxygen + 4 Fe2+ + 4 H+ <=> 4 Fe3+ + 2 H2O (R00078, EC 1.16.3.1). Catalysed by bacterioferritin: bfr (PPUBIRD1_1132), PPUBIRD1_0519, PPUBIRD1_4643.
* Heme => Heme O. Heme + H2O + trans,trans-Farnesyl diphosphate <=> Heme O + Diphosphate (R07411, EC 2.5.1.141). Catalysed by heme o synthase: PPUBIRD1_0138, cyoE (PPUBIRD1_0860).
* Heme O => Heme A. Heme O + H2O + 2 Acceptor <=> Heme A + 2 Reduced acceptor (R07412, EC 1.17.99.9). Catalysed by heme a synthase: PPUBIRD1_0137.
* Heme => Biliverdin-IX-delta + Fe2+. Heme + 3 Reduced acceptor + 3 Oxygen <=> Biliverdin-IX-delta + CO + Fe2+ + 3 Acceptor + 3 H2O (R11816, EC 1.14.99.58). Catalysed by heme oxygenase (biliverdin-IX-beta and delta-forming): PPUBIRD1_3098, hemO (PPUBIRD1_1055); heme oxygenase (biliverdin-IX-beta and delta-forming): PPUBIRD1_4204.
* Heme => Biliverdin-IX-beta + Fe2+. Heme + 3 Reduced acceptor + 3 Oxygen <=> Biliverdin-IX-beta + CO + Fe2+ + 3 Acceptor + 3 H2O (R11817, EC 1.14.99.58). Catalysed by heme oxygenase (biliverdin-IX-beta and delta-forming): PPUBIRD1_3098, hemO; heme oxygenase (biliverdin-IX-beta and delta-forming): PPUBIRD1_4204.
* Cob(I)alamin => Cobamide coenzyme. ATP + Cob(I)alamin <=> Triphosphate + Cobamide coenzyme (R01492, EC 2.5.1.17). Catalysed by cob(I)alamin adenosyltransferase: PPUBIRD1_4213; cob(I)alamin adenosyltransferase: cobO.
* Cobinamide => Adenosyl cobinamide. ATP + Cobinamide <=> Triphosphate + Adenosyl cobinamide (R07268, EC 2.5.1.17). Catalysed by cob(I)alamin adenosyltransferase: PPUBIRD1_4213; cob(I)alamin adenosyltransferase: cobO.

This pathway is Porphyrin metabolism - Pseudomonas putida BIRD-1.
KEGG pathway ppb00860
Class: Metabolism > Metabolism of cofactors and vitamins

## Modules complete in this genome
* Heme biosynthesis, plants and bacteria, glutamate => heme (M00121)
* Cobalamin biosynthesis, cobyrinate a,c-diamide => cobalamin (M00122)
* Siroheme biosynthesis, glutamyl-tRNA => siroheme (M00846)
